SRR9206028.asm1 (Gibbons-Lab/2021_microbiome_course_data): Inorganic Ion Transport and Metabolism
Organism: an organism or community that the file does not name
54 reactions and 53 genes.
The model file names no subsystems; reactions are grouped by the subsystem or pathway that their identifiers have in BiGG, VMH, KEGG or MetaCyc, so a group may be only a fragment of its pathway.

1. Calcium / sodium antiporter (1:1) (CAt6pp)
   Calcium [cytosol] + Sodium [periplasm] <=> Calcium [periplasm] + Sodium [cytosol]
   Genes: k141_18_231

2. Copper (Cu+2) ABC transporter (periplasm) (CU2abcpp), EC 3.6.3.4
   ATP [cytosol] + Copper [cytosol] + H2O [cytosol] => ADP [cytosol] + Copper [periplasm] + H+ [cytosol] + Phosphate [cytosol]
   Genes: k141_102_265 or k141_18_52

3. Cyanide sulfurtransferase (periplasmic) (CYANSTpp), EC 2.8.1.1
   Hydrogen cyanide + Thiosulfate => H+ + Sulfite + Thiocyanate  (periplasm)
   Genes: k141_18_28

4. 23dhbsz3  Fe III import (DHBSZ3FEtonex)
   2-3-dihydroxybenzoylserine trimer-Fe-III [extracellular space] + H+ [periplasm] => 2-3-dihydroxybenzoylserine trimer-Fe-III [periplasm] + H+ [cytosol]
   Genes: k141_58_47

5. 23dhbsz3 Fe III transport via ABC system periplasm (DHBSZ3FEabcpp)
   ATP [cytosol] + 2-3-dihydroxybenzoylserine trimer-Fe-III [periplasm] + H2O [cytosol] => ADP [cytosol] + 2-3-dihydroxybenzoylserine trimer-Fe-III [cytosol] + H+ [cytosol] + Phosphate [cytosol]
   Genes: k141_110_310 and k141_112_14

6. Fe(III)-(2,3-dihydroxybenzoylserine)3 reductase via NADPH (FE3DHBZS3R)
   2 2-3-dihydroxybenzoylserine trimer-Fe-III + NADPH => 2 2-3-dihydroxybenzoylserine trimer + 2 Fe2+ + 3 H+ + NADP+  (cytosol)

7. 23DHBS polymer hydrolase (DHBZS3H)
   2-3-dihydroxybenzoylserine trimer + H2O => 2-3-dihydroxybenzoylserine dimer + 2,3-dihydroxybenzoylserine + H+  (cytosol)

8. 23DHBS polymer hydrolase (DHBZS2H)
   2-3-dihydroxybenzoylserine dimer + H2O => 2 2,3-dihydroxybenzoylserine + H+  (cytosol)

9. Iron (II) transport via ABC system (periplasm) (FE2abcpp)
   ATP [cytosol] + Fe2+ [periplasm] + H2O [cytosol] => ADP [cytosol] + Fe2+ [cytosol] + H+ [cytosol] + Phosphate [cytosol]
   Genes: k141_110_133 or k141_120_148

10. Iron (II) transport in via proton symport (periplasm) (FE2t2pp)
   Fe2+ [periplasm] + H+ [periplasm] => Fe2+ [cytosol] + H+ [cytosol]
   Genes: k141_58_239

11. Iron transport from ferric-dicitrate via ABC system (periplasm) (FE3DCITabcpp)
   ATP [cytosol] + Fe(III)dicitrate [periplasm] + H2O [cytosol] => ADP [cytosol] + 2 Citrate [cytosol] + Iron (Fe3+) [cytosol] + H+ [cytosol] + Phosphate [cytosol]
   Genes: k141_112_13 or (k141_110_310 and k141_112_14) or (k141_112_14 and k141_27_59)

12. Fe-enterobactin transport via ABC system (periplasm) (FEENTERabcpp), EC 3.6.3.34
   ATP [cytosol] + Fe-enterobactin [periplasm] + H2O [cytosol] => ADP [cytosol] + Fe-enterobactin [cytosol] + H+ [cytosol] + Phosphate [cytosol]
   Genes: k141_110_310 and k141_112_14

13. Fe-enterobactin reduction via nadph (FEENTERR4)
   2 Fe-enterobactin + NADPH => 2 Enterochelin + 2 Fe2+ + H+ + NADP+  (cytosol)

14. Enterochelin transport (secretion periplasm) (FEENTERtex)
   Enterochelin [periplasm] + H+ [periplasm] => Enterochelin [extracellular space] + H+ [cytosol]

15. Ferroxidase (FEROpp), EC 1.16.3.1
   4 Fe2+ + 4 H+ + O2 => 4 Iron (Fe3+) + 2 H2O  (periplasm)

16. Iron (III) transport via ABC system (periplasm to cytoplasm) (FE3abcpp), EC 3.6.3.30
   ATP [cytosol] + Iron (Fe3+) [periplasm] + H2O [cytosol] => ADP [cytosol] + Iron (Fe3+) [cytosol] + H+ [cytosol] + Phosphate [cytosol]
   Genes: k141_47_21 or k141_55_22 or (k141_47_159 and k141_47_21)

17. Mercury (Hg+2) ABC transporter (periplasm) (HG2abcpp)
   ATP [cytosol] + H2O [cytosol] + Mercury charged 2 [cytosol] => ADP [cytosol] + H+ [cytosol] + Mercury charged 2 [periplasm] + Phosphate [cytosol]
   Genes: k141_18_52

18. Magnesium (+2) transport in via diffusion (MG2tpp)
   Magnesium [periplasm] => Magnesium [cytosol]
   Genes: k141_66_117 or k141_88_20

19. Magnesium (Mg+2) ABC transporter (ubtake, periplasm) (MG2uabcpp), EC 3.6.3.2
   ATP [cytosol] + H2O [cytosol] + Magnesium [periplasm] => ADP [cytosol] + H+ [cytosol] + Magnesium [cytosol] + Phosphate [cytosol]
   Genes: k141_106_73 or k141_18_67 or (k141_66_117 and k141_95_62)

20. Manganese Mn2 transport via ABC system periplasm (MNabc_1), EC 3.6.3.35
   ATP [cytosol] + H2O [cytosol] + Manganese [periplasm] => ADP [cytosol] + H+ [cytosol] + Manganese [cytosol] + Phosphate [cytosol]
   Genes: k141_110_133 or k141_26_19 or k141_30_7 or k141_98_164

21. Sodium transport out via proton antiport (cytoplasm to periplasm) (NAt3pp)
   H+ [periplasm] + Sodium [cytosol] => H+ [cytosol] + Sodium [periplasm]
   Genes: k141_115_286 or k141_48_40 or k141_49_47 or k141_84_87

22. Ammonia reversible transport (periplasm) (NH4tpp)
   Ammonium [periplasm] <=> Ammonium [cytosol]
   Genes: k141_58_100 (can also be spontaneous)

23. Nitrite transport in via proton symport, reversible (periplasm) (NO2t2rpp)
   H+ [periplasm] + Nitrite [periplasm] => H+ [cytosol] + Nitrite [cytosol]
   Genes: k141_66_51

24. O2 transport via diffusion (periplasm) (O2tpp)
   O2 [periplasm] <=> O2 [cytosol]
   Genes: none (spontaneous)

25. Phosphate reversible transport via symport (periplasm) (PIt2rpp)
   H+ [periplasm] + Phosphate [periplasm] => H+ [cytosol] + Phosphate [cytosol]
   Genes: k141_49_46

26. Phosphate export via facillated diffusion (periplasm) (PItpp)
   Phosphate [cytosol] => Phosphate [periplasm]
   Genes: k141_18_63

27. Phosphate transport via ABC system (uptake, periplasm) (PIuabcpp), EC 3.6.3.27
   ATP [cytosol] + H2O [cytosol] + Phosphate [periplasm] => ADP [cytosol] + H+ [cytosol] + 2 Phosphate [cytosol]
   Genes: k141_44_47 and k141_44_48 and k141_44_49

28. Salmochelin S4 Fe III transport via ABC system periplasm (SALCHS4FEabcpp)
   ATP [cytosol] + H2O [cytosol] + Salmochelin-S4-Fe-III [periplasm] => ADP [cytosol] + H+ [cytosol] + Phosphate [cytosol] + Salmochelin-S4-Fe-III [cytosol]
   Genes: k141_110_310 and k141_112_14

29. Salmochelin S4 Fe III reduction Fe III unloading (SALCHS4FER2)
   Reduced FMN + 2 Salmochelin-S4-Fe-III => 2 Fe2+ + FMN C17H19N4O9P + 4 H+ + 2 Salmochelin-S4  (cytosol)

30. Salmochelin S4 transport secretion periplasm (SALCHS4tex)
   H+ [periplasm] + Salmochelin-S4 [periplasm] => H+ [cytosol] + Salmochelin-S4 [extracellular space]

31. Selenite transport via diffusion, cytosol (SELTt)
   Selenite [extracellular space] <=> Selenite [cytosol]

32. Selenatenate transport via ABC system (periplasm) (SELabcpp)
   ATP [cytosol] + H2O [cytosol] + Selenate [periplasm] => ADP [cytosol] + H+ [cytosol] + Phosphate [cytosol] + Selenate [cytosol]
   Genes: k141_27_59 or k141_66_304

33. SELt
   Selenate [extracellular space] <=> Selenate [cytosol]

34. Selenate transport via proton symport (periplasm) (SELtpp)
   2 H+ [periplasm] + Selenate [periplasm] => 2 H+ [cytosol] + Selenate [cytosol]
   Genes: k141_66_304

35. Selenite ABC transporter (periplasm) (SLNTabcpp)
   ATP [cytosol] + H2O [cytosol] + Selenite [periplasm] => ADP [cytosol] + H+ [cytosol] + Phosphate [cytosol] + Selenite [cytosol]
   Genes: k141_66_304

36. Selenite transport via proton symport (periplasm) (SLNTtpp)
   H+ [periplasm] + Selenite [periplasm] => H+ [cytosol] + Selenite [cytosol]
   Genes: k141_66_304

37. Sulfate transport in via proton symport (periplasm to cytoplasm) (SO4t2pp)
   H+ [periplasm] + Sulfate [periplasm] => H+ [cytosol] + Sulfate [cytosol]
   Genes: k141_98_78

38. Sulfate transport via ABC system (periplasm) (SULabcpp), EC 3.6.3.25
   ATP [cytosol] + H2O [cytosol] + Sulfate [periplasm] => ADP [cytosol] + H+ [cytosol] + Phosphate [cytosol] + Sulfate [cytosol]
   Genes: k141_110_310 or k141_120_82 or k141_27_59 or k141_44_48 or k141_66_304 or (k141_120_82 and k141_44_48)

39. Thiosulfate transport via ABC system (periplasm) (TSULabcpp), EC 3.6.3.25
   ATP [cytosol] + H2O [cytosol] + Thiosulfate [periplasm] => ADP [cytosol] + H+ [cytosol] + Phosphate [cytosol] + Thiosulfate [cytosol]
   Genes: k141_27_59 or k141_66_304

40. Cadmium (Cd+2) ABC transporter (periplasm) (CD2abcpp), EC 3.6.3.3, 3.6.3.46
   ATP [cytosol] + Cadmium [cytosol] + H2O [cytosol] => ADP [cytosol] + Cadmium [periplasm] + H+ [cytosol] + Phosphate [cytosol]
   Genes: k141_18_52

41. Cadmium (+2) transport in via permease (no H+) (CD2tpp)
   Cadmium [periplasm] => Cadmium [cytosol]

42. Chloride transport out via proton antiport (2:1) (periplasm) (CLt3_2pp)
   2 Chloride [cytosol] + H+ [periplasm] => 2 Chloride [periplasm] + H+ [cytosol]
   Genes: k141_49_33 or k141_66_175

43. Chloride ion transport in via diffusion (periplasm) (CLtipp)
   Chloride [periplasm] => Chloride [cytosol]

44. Cobalt (Co+2) ABC transporter (periplasm) (COBALT2abcpp)
   ATP [cytosol] + Co2+ [cytosol] + H2O [cytosol] => ADP [cytosol] + Co2+ [periplasm] + H+ [cytosol] + Phosphate [cytosol]
   Genes: k141_18_52 or k141_27_59

45. Cobalt transport in via permease (no H+) (COBALT2tpp)
   Co2+ [periplasm] => Co2+ [cytosol]
   Genes: k141_88_20

46. Cobalt II transport via ABC system periplasm I (Cobalt2abcppI)
   ATP [cytosol] + Co2+ [periplasm] + H2O [cytosol] => ADP [cytosol] + Co2+ [cytosol] + H+ [cytosol] + Phosphate [cytosol]
   Genes: k141_115_277 or k141_27_59

47. Potassium ABC transporter (periplasm) (Kabcpp), EC 3.6.3.10, 3.6.3.12
   ATP [cytosol] + H2O [cytosol] + Potassium [periplasm] => ADP [cytosol] + H+ [cytosol] + Potassium [cytosol] + Phosphate [cytosol]
   Genes: (k141_57_16 and k141_57_17) or (k141_57_15 and k141_57_16 and k141_57_17) or (k141_57_12 and k141_57_15 and k141_57_16 and k141_57_17)

48. Potassium transport out via proton antiport (periplasm) (Kt3pp)
   H+ [periplasm] + Potassium [cytosol] => H+ [cytosol] + Potassium [periplasm]
   Genes: k141_105_88 or k141_48_40 or k141_49_47 or k141_49_98 or k141_66_90

49. Potassium transport in via proton symport (periplasm) (Kt2pp)
   H+ [periplasm] + Potassium [periplasm] => H+ [cytosol] + Potassium [cytosol]
   Genes: k141_49_16 or k141_66_59 or k141_95_51 or k141_95_60

50. Nickle (Ni+2) ABC transporter (periplasm) (NI2abcpp), EC 3.6.3.24
   ATP [cytosol] + H2O [cytosol] + Nickel [cytosol] => ADP [cytosol] + H+ [cytosol] + Nickel [periplasm] + Phosphate [cytosol]
   Genes: k141_18_52

51. Nickel (+2) transport in via permease (no H+) (NI2tpp)
   Nickel [periplasm] => Nickel [cytosol]
   Genes: k141_88_20

52. Nickel transport via ABC system (uptake, periplasm) (NI2uabcpp), EC 3.6.3.24
   ATP [cytosol] + H2O [cytosol] + Nickel [periplasm] => ADP [cytosol] + H+ [cytosol] + Nickel [cytosol] + Phosphate [cytosol]
   Genes: k141_106_73 or k141_110_310 or k141_115_69 or k141_27_59 or k141_66_327

53. Zinc (Zn+2) ABC transporter, efflux (periplasm) (ZN2abcpp), EC 3.6.3.5
   ATP [cytosol] + H2O [cytosol] + Zinc [cytosol] => ADP [cytosol] + H+ [cytosol] + Phosphate [cytosol] + Zinc [periplasm]
   Genes: k141_18_52

54. Zinc (Zn+2) transport via ABC system (periplasm) (ZNabcpp), EC 3.6.3.5
   ATP [cytosol] + H2O [cytosol] + Zinc [periplasm] => ADP [cytosol] + H+ [cytosol] + Phosphate [cytosol] + Zinc [cytosol]
   Genes: k141_30_7 or k141_98_164 or (k141_110_133 and k141_98_164)